Pathway: Carbon metabolism - Myroides sp. ZB35
KEGG pathway myz01200
Organism: Myroides sp. ZB35 (Prokaryotes > Bacteria > Bacteroidota > Myroides)
Projected from a reference pathway through KEGG orthologs, so not all of it need apply to this organism.
Only part of this genome's gene assignments is listed here.
Class: Pathway map

Carbon metabolism is the most basic aspect of life. This map presents an overall view of central carbon metabolism, where the number of carbons is shown for each compound denoted by a circle, excluding a cofactor (CoA, CoM, THF, or THMPT) that is replaced by an asterisk. The map contains carbon utilization pathways of glycolysis (map00010), pentose phosphate pathway (map00030), and citrate cycle (map00020), and six known carbon fixation pathways (map00710 and map00720) as well as some pathways of methane metabolism (map00680). The six carbon fixation pathways are: (1) reductive pentose phosphate cycle (Calvin cycle) in plants and cyanobacteria that perform oxygenic photosynthesis, (2) reductive citrate cycle in photosynthetic green sulfur bacteria and some chemolithoautotrophs, (3) 3-hydroxypropionate bi-cycle in photosynthetic green nonsulfur bacteria, two variants of 4-hydroxybutyrate pathways in Crenarchaeota called (4) hydroxypropionate-hydroxybutyrate cycle and (5) dicarboxylate-hydroxybutyrate cycle, and (6) reductive acetyl-CoA pathway in methanogenic bacteria.

Citrate cycle (TCA cycle, Krebs cycle) (module M00009, complete in this genome)
Step 1: Acetyl-CoA + Oxaloacetate <=> Citrate. Citrate + CoA <=> Acetyl-CoA + H2O + Oxaloacetate (R00351, EC 2.3.3.1). Catalysed by citrate synthase: BK054_02385.
Step 2: Citrate => Isocitrate. Citrate <=> cis-Aconitate + H2O (R01325, EC 4.2.1.3). Catalysed by aconitate hydratase 2 / 2-methylisocitrate dehydratase: BK054_10715; aconitate hydratase A / 2-methylisocitrate dehydratase: BK054_10725, BK054_13145. Then: Isocitrate <=> cis-Aconitate + H2O (R01900, EC 4.2.1.3). Catalysed by aconitate hydratase 2 / 2-methylisocitrate dehydratase: BK054_10715; aconitate hydratase A / 2-methylisocitrate dehydratase: BK054_10725, BK054_13145. Alternatively: Citrate <=> Isocitrate (R01324, EC 4.2.1.3). Catalysed by aconitate hydratase 2 / 2-methylisocitrate dehydratase: BK054_10715; aconitate hydratase A / 2-methylisocitrate dehydratase: BK054_10725, BK054_13145.
Step 3: Isocitrate => 2-Oxoglutarate. Isocitrate + NADP+ <=> Oxalosuccinate + NADPH + H+ (R01899, EC 1.1.1.42). Catalysed by isocitrate dehydrogenase: BK054_01540. Then: Oxalosuccinate <=> 2-Oxoglutarate + CO2 (R00268, EC 1.1.1.42). Catalysed by isocitrate dehydrogenase: BK054_01540. Alternatively: Isocitrate + NADP+ <=> 2-Oxoglutarate + CO2 + NADPH + H+ (R00267, EC 1.1.1.42). Catalysed by isocitrate dehydrogenase: BK054_01540.
Step 4: 2-Oxoglutarate + Enzyme N6-(lipoyl)lysine => [Dihydrolipoyllysine-residue succinyltransferase] S-succinyldihydrolipoyllysine. 2-Oxoglutarate + Thiamin diphosphate <=> 3-Carboxy-1-hydroxypropyl-ThPP + CO2 (R00621, EC 1.2.4.2). Catalysed by 2-oxoglutarate dehydrogenase E1 component: BK054_07770. Then: 3-Carboxy-1-hydroxypropyl-ThPP + Enzyme N6-(lipoyl)lysine <=> [Dihydrolipoyllysine-residue succinyltransferase] S-succinyldihydrolipoyllysine + Thiamin diphosphate (R03316, EC 1.2.4.2). Catalysed by 2-oxoglutarate dehydrogenase E1 component: BK054_07770. Alternatively: 2-Oxoglutarate + Enzyme N6-(lipoyl)lysine <=> [Dihydrolipoyllysine-residue succinyltransferase] S-succinyldihydrolipoyllysine + CO2 (R01700, EC 1.2.4.2). Catalysed by 2-oxoglutarate dehydrogenase E1 component: BK054_07770.
Step 5: [Dihydrolipoyllysine-residue succinyltransferase] S-succinyldihydrolipoyllysine => Succinyl-CoA + Enzyme N6-(dihydrolipoyl)lysine. Succinyl-CoA + Enzyme N6-(dihydrolipoyl)lysine <=> CoA + [Dihydrolipoyllysine-residue succinyltransferase] S-succinyldihydrolipoyllysine (R02570, EC 2.3.1.61). Catalysed by 2-oxoglutarate dehydrogenase E2 component (dihydrolipoamide succinyltransferase): BK054_02175, BK054_07775.
Step 6: Enzyme N6-(dihydrolipoyl)lysine => Enzyme N6-(lipoyl)lysine. Enzyme N6-(dihydrolipoyl)lysine + NAD+ <=> Enzyme N6-(lipoyl)lysine + NADH + H+ (R07618, EC 1.8.1.4). Catalysed by dihydrolipoyl dehydrogenase: BK054_09290, BK054_14115.
Step 7: Succinyl-CoA <=> Succinate. ATP + Succinate + CoA <=> ADP + Orthophosphate + Succinyl-CoA (R00405, EC 6.2.1.5). Catalysed by succinyl-CoA synthetase alpha subunit: BK054_13600; succinyl-CoA synthetase beta subunit: BK054_12455. Alternatively: Succinyl-CoA + Acetate <=> Acetyl-CoA + Succinate (R10343, EC 2.8.3.18). Catalysed by succinyl-CoA:acetate CoA-transferase: BK054_13040.
Step 8: Succinate <=> Fumarate. Quinone + Succinate <=> Hydroquinone + Fumarate (R02164, EC 1.3.5.1). Catalysed by succinate dehydrogenase flavoprotein subunit: sdhA (BK054_04435), sdhA (BK054_17440); succinate dehydrogenase iron-sulfur subunit: BK054_04430, BK054_17435; succinate dehydrogenase cytochrome b subunit: BK054_04440.
Step 9: Fumarate <=> (S)-Malate. (S)-Malate <=> Fumarate + H2O (R01082, EC 4.2.1.2). Catalysed by fumarate hydratase, class I: BK054_04200; fumarate hydratase, class II: BK054_00845.
Step 10: (S)-Malate => Oxaloacetate. (S)-Malate + NAD+ <=> Oxaloacetate + NADH + H+ (R00342, EC 1.1.1.37). Catalysed by malate dehydrogenase: BK054_11895. Alternatively: (S)-Malate + Quinone <=> Oxaloacetate + Hydroquinone (R00361, EC 1.1.5.4). Catalysed by malate dehydrogenase (quinone): BK054_12825.

Glycolysis, core module involving three-carbon compounds (module M00002, complete in this genome)
Step 1: Glycerone phosphate <=> D-Glyceraldehyde 3-phosphate. D-Glyceraldehyde 3-phosphate <=> Glycerone phosphate (R01015, EC 5.3.1.1). Catalysed by triosephosphate isomerase (TIM): BK054_17945.
Step 2: D-Glyceraldehyde 3-phosphate <=> 3-Phospho-D-glyceroyl phosphate. D-Glyceraldehyde 3-phosphate + Orthophosphate + NAD+ <=> 3-Phospho-D-glyceroyl phosphate + NADH + H+ (R01061, EC 1.2.1.12). Catalysed by glyceraldehyde 3-phosphate dehydrogenase (phosphorylating): BK054_09935, BK054_10740, BK054_12200.
Step 3: 3-Phospho-D-glyceroyl phosphate <=> 3-Phospho-D-glycerate. ATP + 3-Phospho-D-glycerate <=> ADP + 3-Phospho-D-glyceroyl phosphate (R01512, EC 2.7.2.3). Catalysed by phosphoglycerate kinase: BK054_05490.
Step 4: 3-Phospho-D-glycerate <=> 2-Phospho-D-glycerate. 2-Phospho-D-glycerate <=> 3-Phospho-D-glycerate (R01518, EC 5.4.2.12). Catalysed by 2,3-bisphosphoglycerate-independent phosphoglycerate mutase: BK054_07500.
Step 5: 2-Phospho-D-glycerate <=> Phosphoenolpyruvate. 2-Phospho-D-glycerate <=> Phosphoenolpyruvate + H2O (R00658, EC 4.2.1.11). Catalysed by enolase 1/2/3: BK054_02390.
Step 6: Phosphoenolpyruvate => Pyruvate. ATP + Pyruvate <=> ADP + Phosphoenolpyruvate (R00200, EC 2.7.1.40). Catalysed by pyruvate kinase: BK054_04480.

Pentose phosphate pathway, non-oxidative phase, fructose-6P => ribose-5P (module M00007, complete in this genome)
Step 1: D-Fructose 6-phosphate + D-Glyceraldehyde 3-phosphate <=> D-Erythrose 4-phosphate + D-Xylulose 5-phosphate (R01067, EC 2.2.1.1). Catalysed by transketolase: BK054_01145, BK054_01150.
Step 2: D-Erythrose 4-phosphate + D-Fructose 6-phosphate <=> Sedoheptulose 7-phosphate + D-Glyceraldehyde 3-phosphate. Sedoheptulose 7-phosphate + D-Glyceraldehyde 3-phosphate <=> D-Erythrose 4-phosphate + D-Fructose 6-phosphate (R08575, EC 2.2.1.2). Catalysed by transaldolase: BK054_13700.
Step 3: Sedoheptulose 7-phosphate + D-Glyceraldehyde 3-phosphate <=> D-Ribose 5-phosphate + D-Xylulose 5-phosphate (R01641, EC 2.2.1.1). Catalysed by transketolase: BK054_01145, BK054_01150.
Step 4: D-Xylulose 5-phosphate <=> D-Ribulose 5-phosphate. D-Ribulose 5-phosphate <=> D-Xylulose 5-phosphate (R01529, EC 5.1.3.1). Catalysed by ribulose-phosphate 3-epimerase: BK054_03340.
Step 5: D-Ribulose 5-phosphate <=> D-Ribose 5-phosphate. D-Ribose 5-phosphate <=> D-Ribulose 5-phosphate (R01056, EC 5.3.1.6). Catalysed by ribose 5-phosphate isomerase B: BK054_05215.

Glycine cleavage system (module M00621, complete in this genome)
Step 1: Glycine + Lipoylprotein <=> [Protein]-S8-aminomethyldihydrolipoyllysine + CO2 (R03425, EC 1.4.4.2). Catalysed by glycine cleavage system P protein (glycine dehydrogenase): BK054_02825.
Step 2: [Protein]-S8-aminomethyldihydrolipoyllysine + Tetrahydrofolate <=> Dihydrolipoylprotein + 5,10-Methylenetetrahydrofolate + Ammonia (R04125, EC 2.1.2.10). Catalysed by glycine cleavage system T protein (aminomethyltransferase): BK054_10815.
Step 3: Dihydrolipoylprotein => Lipoylprotein. Dihydrolipoylprotein + NAD+ <=> Lipoylprotein + NADH + H+ (R03815, EC 1.8.1.4). Catalysed by dihydrolipoyl dehydrogenase: BK054_09290, BK054_14115.
Step 4: From the substrate of step 2: Glycine + Tetrahydrofolate => Ammonia + 5,10-Methylenetetrahydrofolate. Glycine + Tetrahydrofolate + NAD+ <=> 5,10-Methylenetetrahydrofolate + Ammonia + CO2 + NADH + H+ (R01221, EC 1.4.1.27). Catalysed by glycine cleavage system P protein (glycine dehydrogenase): BK054_02825; dihydrolipoyl dehydrogenase: BK054_09290, BK054_14115; glycine cleavage system T protein (aminomethyltransferase): BK054_10815; glycine cleavage system H protein: BK054_08055.

Cysteine biosynthesis, serine => cysteine (module M00021, complete in this genome)
Step 1: L-Serine => O-Acetyl-L-serine. L-Serine + Acetyl-CoA <=> O-Acetyl-L-serine + CoA (R00586, EC 2.3.1.30). Catalysed by serine O-acetyltransferase: BK054_14380, BK054_17510.
Step 2: O-Acetyl-L-serine + Hydrogen sulfide => L-Cysteine. O-Acetyl-L-serine + Hydrogen sulfide <=> L-Cysteine + Acetate (R00897, EC 2.5.1.47). Catalysed by cysteine synthase: BK054_14375, BK054_17515.

Reductive pentose phosphate cycle (Calvin cycle) (module M00165, partly present)
Step 1: CO2 + D-Ribulose 1,5-bisphosphate => 3-Phospho-D-glycerate. Reaction R00024.
Step 2: 3-Phospho-D-glycerate <=> 3-Phospho-D-glyceroyl phosphate. Reaction R01512 (BK054_05490), as in step 3 of module M00002.
Step 3: 3-Phospho-D-glyceroyl phosphate <=> D-Glyceraldehyde 3-phosphate. Reaction R01061 (BK054_09935, BK054_10740, BK054_12200), as in step 2 of module M00002.
Step 4: D-Glyceraldehyde 3-phosphate <=> Glycerone phosphate. Reaction R01015 (BK054_17945), as in step 1 of module M00002.
Step 5: D-Glyceraldehyde 3-phosphate + Glycerone phosphate <=> D-Fructose 1,6-bisphosphate. D-Fructose 1,6-bisphosphate <=> Glycerone phosphate + D-Glyceraldehyde 3-phosphate (R01068, EC 4.1.2.13). Catalysed by fructose-bisphosphate aldolase, class II: BK054_08585.
Step 6: D-Fructose 1,6-bisphosphate => D-Fructose 6-phosphate. D-Fructose 1,6-bisphosphate + H2O <=> D-Fructose 6-phosphate + Orthophosphate (R00762, EC 3.1.3.11). Catalysed by fructose-1,6-bisphosphatase I: BK054_06325.
Step 7: D-Fructose 6-phosphate + D-Glyceraldehyde 3-phosphate <=> D-Erythrose 4-phosphate + D-Xylulose 5-phosphate. Reaction R01067 (BK054_01145, BK054_01150), as in step 1 of module M00007.
Step 8: D-Erythrose 4-phosphate + Glycerone phosphate => Sedoheptulose 1,7-bisphosphate. Sedoheptulose 1,7-bisphosphate <=> Glycerone phosphate + D-Erythrose 4-phosphate (R01829, EC 4.1.2.13). Catalysed by fructose-bisphosphate aldolase, class II: BK054_08585.
Step 9: From the product of step 7: D-Erythrose 4-phosphate + D-Fructose 6-phosphate <=> Sedoheptulose 7-phosphate + D-Glyceraldehyde 3-phosphate. Reaction R08575 (BK054_13700), as in step 2 of module M00007.
Step 10: From the product of step 8: Sedoheptulose 1,7-bisphosphate => Sedoheptulose 7-phosphate. Reaction R01845.
Step 11: Sedoheptulose 7-phosphate + D-Glyceraldehyde 3-phosphate <=> D-Ribose 5-phosphate + D-Xylulose 5-phosphate. Reaction R01641 (BK054_01145, BK054_01150), as in step 3 of module M00007.
Step 12: D-Ribose 5-phosphate <=> D-Ribulose 5-phosphate. Reaction R01056 (BK054_05215), as in step 5 of module M00007.
Step 13: From the product of step 11: D-Xylulose 5-phosphate <=> D-Ribulose 5-phosphate. Reaction R01529 (BK054_03340), as in step 4 of module M00007.
Step 14: D-Ribulose 5-phosphate => D-Ribulose 1,5-bisphosphate. Reaction R01523.

Glycolysis (Embden-Meyerhof pathway), glucose => pyruvate (module M00001, partly present)
Step 1: alpha-D-Glucose => alpha-D-Glucose 6-phosphate. Reaction R01786 or R02189 or R09085.
Step 2: alpha-D-Glucose 6-phosphate <=> D-Fructose 6-phosphate (R13199, EC 5.3.1.9). Catalysed by glucose-6-phosphate isomerase: BK054_06220.
Step 3: D-Fructose 6-phosphate => D-Fructose 1,6-bisphosphate. ATP + D-Fructose 6-phosphate <=> ADP + D-Fructose 1,6-bisphosphate (R00756, EC 2.7.1.11). Catalysed by 6-phosphofructokinase 1: BK054_12195.
Step 4: D-Fructose 1,6-bisphosphate <=> Glycerone phosphate + D-Glyceraldehyde 3-phosphate. Reaction R01068 (BK054_08585), as in step 5 of module M00165.
Step 5: Glycerone phosphate <=> D-Glyceraldehyde 3-phosphate. Reaction R01015 (BK054_17945), as in step 1 of module M00002.
Step 6: D-Glyceraldehyde 3-phosphate <=> 3-Phospho-D-glyceroyl phosphate. Reaction R01061 (BK054_09935, BK054_10740, BK054_12200), as in step 2 of module M00002.
Step 7: 3-Phospho-D-glyceroyl phosphate <=> 3-Phospho-D-glycerate. Reaction R01512 (BK054_05490), as in step 3 of module M00002.
Step 8: 3-Phospho-D-glycerate <=> 2-Phospho-D-glycerate. Reaction R01518 (BK054_07500), as in step 4 of module M00002.
Step 9: 2-Phospho-D-glycerate <=> Phosphoenolpyruvate. Reaction R00658 (BK054_02390), as in step 5 of module M00002.
Step 10: Phosphoenolpyruvate => Pyruvate. Reaction R00200 (BK054_04480), as in step 6 of module M00002.

Propanoyl-CoA metabolism, propanoyl-CoA => succinyl-CoA (module M00741, partly present)
Step 1: Propanoyl-CoA => (S)-Methylmalonyl-CoA. ATP + Propanoyl-CoA + HCO3- <=> ADP + Orthophosphate + (S)-Methylmalonyl-CoA (R01859, EC 6.4.1.3). Catalysed by propionyl-CoA carboxylase beta subunit: BK054_04305.
Step 2: (S)-Methylmalonyl-CoA => (R)-Methylmalonyl-CoA. (R)-Methylmalonyl-CoA <=> (S)-Methylmalonyl-CoA (R02765, EC 5.1.99.1). Catalysed by methylmalonyl-CoA/ethylmalonyl-CoA epimerase: BK054_07660.
Step 3: (R)-Methylmalonyl-CoA <=> Succinyl-CoA (R00833, EC 5.4.99.2). Catalysed by methylmalonyl-CoA mutase: BK054_09155, BK054_09160.

Serine biosynthesis, glycerate-3P => serine (module M00020, partly present)
Step 1: 3-Phospho-D-glycerate => 3-Phosphonooxypyruvate. 3-Phospho-D-glycerate + NAD+ <=> 3-Phosphonooxypyruvate + NADH + H+ (R01513, EC 1.1.1.95). Catalysed by D-3-phosphoglycerate dehydrogenase / 2-oxoglutarate reductase: BK054_04865, BK054_10120.
Step 2: 3-Phosphonooxypyruvate => O-Phospho-L-serine. O-Phospho-L-serine + 2-Oxoglutarate <=> 3-Phosphonooxypyruvate + L-Glutamate (R04173, EC 2.6.1.52). Catalysed by phosphoserine aminotransferase: BK054_10115.
Step 3: O-Phospho-L-serine => L-Serine. Reaction R00582.

Further reactions
  Acetyl-CoA => Malonyl-CoA. ATP + Acetyl-CoA + HCO3- <=> ADP + Orthophosphate + Malonyl-CoA (R00742, EC 6.4.1.2). Catalysed by acetyl-CoA carboxylase, biotin carboxylase subunit: BK054_06485; acetyl-CoA carboxylase carboxyl transferase subunit alpha: BK054_01045; acetyl-CoA carboxylase carboxyl transferase subunit beta: BK054_08580; acetyl-CoA carboxylase biotin carboxyl carrier protein: BK054_06490.
  Crotonoyl-CoA <=> (S)-3-Hydroxybutanoyl-CoA. (S)-3-Hydroxybutanoyl-CoA <=> Crotonoyl-CoA + H2O (R03026, EC 4.2.1.150). Catalysed by short-chain-enoyl-CoA hydratase: BK054_04270.
  (S)-3-Hydroxybutanoyl-CoA <=> Acetoacetyl-CoA. (S)-3-Hydroxybutanoyl-CoA + NAD+ <=> Acetoacetyl-CoA + NADH + H+ (R01975, EC 1.1.1.35). Catalysed by 3-hydroxyacyl-CoA dehydrogenase: BK054_12500.
  Acetoacetyl-CoA <=> Acetyl-CoA. 2 Acetyl-CoA <=> CoA + Acetoacetyl-CoA (R00238, EC 2.3.1.9). Catalysed by acetyl-CoA C-acetyltransferase: BK054_00945.
  (2S)-Ethylmalonyl-CoA <=> (2R)-Ethylmalonyl-CoA (R09979, EC 5.1.99.1). Catalysed by methylmalonyl-CoA/ethylmalonyl-CoA epimerase: BK054_07660.
  Hydrogen peroxide => Oxygen. 2 Hydrogen peroxide <=> Oxygen + 2 H2O (R00009, EC 1.11.1.6). Catalysed by catalase: BK054_10215, BK054_17405.
  Glycine => L-Serine. 5,10-Methylenetetrahydrofolate + Glycine + H2O <=> Tetrahydrofolate + L-Serine (R00945, EC 2.1.2.1). Catalysed by glycine hydroxymethyltransferase: glyA (BK054_12615), glyA (BK054_14640).
  Coenzyme M 7-mercaptoheptanoylthreonine-phosphate heterodisulfide => Coenzyme B + Coenzyme M. Coenzyme M 7-mercaptoheptanoylthreonine-phosphate heterodisulfide + Dihydromethanophenazine <=> Coenzyme B + Coenzyme M + Methanophenazine (R04540, EC 1.8.98.1). Catalysed by heterodisulfide reductase subunit D: BK054_12245.
  Acetate => Acetyl-CoA. ATP + Acetate + CoA <=> AMP + Diphosphate + Acetyl-CoA (R00235, EC 6.2.1.1). Catalysed by acetyl-CoA synthetase: BK054_14870.
  Formate + Tetrahydrofolate => 10-Formyltetrahydrofolate. Tetrahydrofolate + Formate + ATP <=> ADP + Orthophosphate + 10-Formyltetrahydrofolate (R00943, EC 6.3.4.3). Catalysed by formate--tetrahydrofolate ligase: BK054_01320.
  10-Formyltetrahydrofolate => 5,10-Methenyltetrahydrofolate. 5,10-Methenyltetrahydrofolate + H2O <=> 10-Formyltetrahydrofolate + H+ (R01655, EC 3.5.4.9). Catalysed by methylenetetrahydrofolate dehydrogenase (NADP+) / methenyltetrahydrofolate cyclohydrolase: BK054_10275.
  5,10-Methenyltetrahydrofolate => 5,10-Methylenetetrahydrofolate. 5,10-Methylenetetrahydrofolate + NADP+ <=> 5,10-Methenyltetrahydrofolate + NADPH (R01220, EC 1.5.1.5). Catalysed by methylenetetrahydrofolate dehydrogenase (NADP+) / methenyltetrahydrofolate cyclohydrolase: BK054_10275.
  5,10-Methylenetetrahydrofolate => 5-Methyltetrahydrofolate. 5-Methyltetrahydrofolate + NAD+ <=> 5,10-Methylenetetrahydrofolate + NADH + H+ (R07168, EC 1.5.1.54). Catalysed by methylenetetrahydrofolate reductase (NADH): BK054_06845.
  Oxaloacetate => Phosphoenolpyruvate. ATP + Oxaloacetate <=> ADP + Phosphoenolpyruvate + CO2 (R00341, EC 4.1.1.49). Catalysed by phosphoenolpyruvate carboxykinase (ATP): BK054_03565.
  (S)-Malate <=> Pyruvate + CO2. (S)-Malate + NADP+ <=> Pyruvate + CO2 + NADPH + H+ (R00216, EC 1.1.1.40). Catalysed by malate dehydrogenase (oxaloacetate-decarboxylating)(NADP+): BK054_08040.
  D-Ribose 5-phosphate <=> 5-Phospho-alpha-D-ribose 1-diphosphate. ATP + D-Ribose 5-phosphate <=> AMP + 5-Phospho-alpha-D-ribose 1-diphosphate (R01049, EC 2.7.6.1). Catalysed by ribose-phosphate pyrophosphokinase: BK054_04725.
  (Z)-But-2-ene-1,2,3-tricarboxylate <=> (2S,3R)-3-Hydroxybutane-1,2,3-tricarboxylate. (2S,3R)-3-Hydroxybutane-1,2,3-tricarboxylate <=> (Z)-But-2-ene-1,2,3-tricarboxylate + H2O (R04425, EC 4.2.1.99). Catalysed by aconitate hydratase 2 / 2-methylisocitrate dehydratase: BK054_10715; aconitate hydratase A / 2-methylisocitrate dehydratase: BK054_10725, BK054_13145.
  Pyruvate => Acetyl-CoA. Pyruvate + CoA + NAD+ <=> Acetyl-CoA + CO2 + NADH + H+ (R00209, EC 1.2.1.104). Catalysed by pyruvate dehydrogenase E1 component subunit alpha: BK054_02915; pyruvate dehydrogenase E1 component subunit beta: BK054_08635; dihydrolipoyl dehydrogenase: BK054_09290, BK054_14115; pyruvate dehydrogenase E2 component (dihydrolipoyllysine-residue acetyltransferase): BK054_02910.
  Crotonoyl-CoA => Butanoyl-CoA. Butanoyl-CoA + NAD+ <=> Crotonoyl-CoA + NADH + H+ (R01171, EC 1.3.1.44). Catalysed by enoyl-[acyl-carrier protein] reductase / trans-2-enoyl-CoA reductase (NAD+): BK054_00650.
  (S)-3-Hydroxybutanoyl-CoA <=> Acetoacetyl-CoA. (S)-3-Hydroxybutanoyl-CoA + NADP+ <=> Acetoacetyl-CoA + NADPH + H+ (R01976, EC 1.1.1.157). Catalysed by 3-hydroxybutyryl-CoA dehydrogenase: BK054_15300.
  2-Oxoglutarate => Succinyl-CoA. 2-Oxoglutarate + CoA + NAD+ <=> Succinyl-CoA + CO2 + NADH + H+ (R08549, EC 1.2.1.105). Catalysed by 2-oxoglutarate dehydrogenase E1 component: BK054_07770; dihydrolipoyl dehydrogenase: BK054_09290, BK054_14115; 2-oxoglutarate dehydrogenase E2 component (dihydrolipoamide succinyltransferase): BK054_02175, BK054_07775.
  alpha-D-Glucose 6-phosphate <=> beta-D-Fructose 6-phosphate (R02740, EC 5.3.1.9). Catalysed by glucose-6-phosphate isomerase: BK054_06220.
  L-Serine => Ammonia + Pyruvate. L-Serine <=> Pyruvate + Ammonia (R00220, EC 4.3.1.17, 4.3.1.19). Catalysed by L-serine dehydratase: BK054_10865; threonine dehydratase: BK054_09890, BK054_16975.
  D-Glucono-1,5-lactone => D-Gluconic acid. D-Glucono-1,5-lactone + H2O <=> D-Gluconic acid (R01519, EC 3.1.1.17). Catalysed by gluconolactonase: BK054_00500.

Modules complete in this genome
  Cysteine biosynthesis, serine => cysteine (M00021)
  Citrate cycle, first carbon oxidation, oxaloacetate => 2-oxoglutarate (M00010)
  Citrate cycle, second carbon oxidation, 2-oxoglutarate => oxaloacetate (M00011)
  Glycolysis, core module involving three-carbon compounds (M00002)
  PRPP biosynthesis, ribose-5P => PRPP (M00005)
  Pentose phosphate pathway, non-oxidative phase, fructose-6P => ribose-5P (M00007)
  Citrate cycle (TCA cycle, Krebs cycle) (M00009)
  Glycine cleavage system (M00621)
  Pyruvate oxidation, pyruvate => acetyl-CoA (M00307)
